SRR9220134.asm1 (Gibbons-Lab/2021_microbiome_course_data): genome-scale metabolic model of an organism or community that the file does not name
File SRR9220134.asm1.xml.gz in the GitHub repository Gibbons-Lab/2021_microbiome_course_data.
Description: This model was built with CarveMe version 1.5.1

The model has 3910 reactions, 2154 metabolites and 1588 genes. Metabolites by compartment: cytosol 1242, periplasm 466, extracellular space 446.
The model file names no subsystems; reactions are grouped by the subsystem or pathway that their identifiers have in BiGG, VMH, KEGG or MetaCyc, so a group may be only a fragment of its pathway.

Subsystems (reactions, genes):
- Exchange and demand reactions: 442, 0
- Transport, Inner Membrane: 404, 331
- Transport, Outer Membrane Porin: 282, 12
- Transport: 221, 260
- Alternate Carbon Metabolism: 208, 243
- Glycerophospholipid metabolism: 161, 29
- Cofactor and Prosthetic Group Biosynthesis: 159, 182
- Nucleotide Salvage Pathway: 150, 117
- Fatty Acid Metabolism: 141, 16
- Inorganic Ion Transport and Metabolism: 105, 117
- Transport, Outer Membrane: 86, 27
- PHAs Metabolism: 73, 3
- Transport, extracellular: 64, 78
- Oxidative Phosphorylation: 60, 118
- Arginine and proline metabolism: 58, 53
- Membrane Lipid Metabolism: 57, 23
- Reactions with no subsystem: 54, 49
- Cell Envelope Biosynthesis: 53, 40
- Nucleotide Metabolism: 47, 18
- Amino Acid Metabolism: 44, 20
- Murein Recycling: 38, 47
- Glycolysis / Gluconeogenesis: 32, 63
- Methionine Metabolism: 32, 30
- Purine and Pyrimidine Biosynthesis: 31, 35
- Nitrogen metabolism: 26, 31
- Tyrosine, Tryptophan, and Phenylalanine Metabolism: 24, 37
- Valine, leucine, and isoleucine metabolism: 23, 32
- Transport, ABC system: 23, 28
- Cofactor and Prosthetic Group Metabolism: 22, 28
- Alternate Carbon and Nitrogen source, Amines and Polyamines Metabolism: 21, 14
- Cysteine Metabolism: 20, 40
- Pyruvate metabolism: 20, 46
- Citric Acid Cycle: 19, 40
- Amino acids and related molecules: 18, 18
- Transport, solvent extrusion: 18, 10
- Threonine and Lysine Metabolism: 18, 31
- Glycine and Serine Metabolism: 17, 30
- Folate Metabolism: 17, 21
- Murein Biosynthesis: 16, 20
- Carbohydrates and related molecules: 16, 13
- Pentose phosphate pathway: 15, 28
- Alternate Carbon and Nitrogen source, Dipeptide Metabolism: 14, 2
- Starch and sucrose metabolism: 14, 14
- Butanoate metabolism: 14, 20
- ATP-driven transport: 13, 17
- Histidine metabolism: 13, 14
- Valine, leucine and isoleucine degradation: 12, 17
- Energy Production and Conversion: 11, 9
- Purine metabolism: 11, 9
- Lysine metabolism: 11, 11
- Xenobiotic tolerance: 11, 4
- Aromatic Compounds Degradation, Toluene Pathway: 10, 1
- Carbohydrate Metabolism: 10, 8
- Alanine and Aspartate Metabolism: 10, 20
- Alternate Carbon and Nitrogen source, D Amino acids Metabolism: 9, 2
- 4 hydroxyphenylacetate catabolism: 9, 6
- Glutamate metabolism: 9, 20
- Fructose and mannose metabolism: 8, 15
- Methylglyoxal Metabolism: 8, 16
- Lipid Metabolism: 8, 7
- Phenylalanine, tyrosine and tryptophan biosynthesis: 8, 9
- Aromatic Compound degradation: 8, 7
- Pyrimidine metabolism: 8, 7
- Phosphate and sulfur: 8, 3
- Anaplerotic Reactions: 8, 11
- Metabolite Repair: 8, 2
- Central Metabolism: 7, 12
- Lipids: 7, 12
- Fatty Acid Degradation: 7, 10
- Vitamins and Cofactor Biosynthesis: 7, 6
- Nucleotides: 7, 7
- Glycine, serine and threonine metabolism: 7, 15
- Secondary transporters: 7, 10
- Energy Metabolism: 7, 15
- Fatty acid activation: 7, 6
- Iron uptake and metabolism: 7, 9
- Glyoxylate Metabolism: 6, 12
- Propanoate metabolism: 6, 4
- Heavy Metal Tolerance: 6, 3
- Terpenoid backbone biosynthesis: 6, 4
- NAD Metabolism: 6, 7
- Polyprenyl Metabolism: 6, 4
- Nucleotides and nucleic acids: 5, 5
- Redox Metabolism: 5, 9
- PEP-dependent transporter: 5, 15
- Membrane bioenergetics: 5, 17
- Glyoxylate and dicarboxylate metabolism: 5, 11
- Folate biosynthesis: 5, 5
- Glycolysis: 4, 3
- Aromatic Acid Breakdown: 4, 7
- Lysine biosynthesis: 4, 2
- Selenoamino acid metabolism: 4, 6
- TCA cycle: 4, 7
- Sulfur metabolism: 4, 5
- Galactose metabolism: 4, 3
- Fatty acid synthesis: 4, 7
- Xylan Metabolism: 4, 1
- penicillin breakdown: 3, 4
- Riboflavin metabolism: 3, 7
- Phosphonate and phosphinate metabolism: 3, 1
- Purine metabolism (De novo): 3, 4
- Glycerolipid metabolism: 3, 10
- Vitamin B12 and protoheme metabolism: 3, 2
- Nicotinate and nicotinamide metabolism: 3, 2
- Cell Envelope Biosynthesis, Cellulose Metabolism: 3, 5
- Lysine degradation: 3, 4
- One carbon pool by folate: 3, 5
- Oxidoreduction of electron transfer metabolites: 3, 5
- Alternate Carbon source: 3, 4
- Glutathione metabolism: 3, 4
- Respiratory chain: 3, 11
- Inorganic polyphosphates metabolism: 3, 2
- Channel-type facilitator: 3, 10
- Cell Wall/Membrane/Envelope Metabolism: 3, 3
- Pantothenate and CoA biosynthesis: 2, 2
- Ubiquinone and other terpenoid-quinone biosynthesis: 2, 2
- Thiamine metabolism: 2, 2
- Coenzymes and prosthetic groups: 2, 2
- Stickland Reaction: 2, 2
- beta-Alanine metabolism: 2, 2
- Alternate Carbon and Nitrogen source, Ectoine Metabolism: 2, 2
- ROS Detoxification: 2, 4
- Glycerolipid Synthesis: 2, 2
- Other Amino Acid Metabolism: 2, 2
- Sulfite metabolism: 2, 4
- Putative Transporters: 2, 2
- Glucan Metabolism: 2, 1
- Tyrosine metabolism: 2, 2
- Transport of unknown mechanism: 2, 1
- Mannitol Metabolism: 2, 1
- Nitrite metabolism: 2, 2
- Biomass and maintenance functions: 2, 2
- Tryptophan metabolism: 2, 5
- Gluconeogenesis: 2, 4
- Phenylalanine metabolism: 2, 1
- Aminosugar metabolism: 2, 4
- Alternate Carbon: 1, 1
- Alanine, aspartate and glutamate metabolism: 1, 2
- Aromatic Compounds Degradation, B Ketoadipate pathway: 1, 2
- Benzoate degradation: 1, 2
- Urea cycle and metabolism of amino groups: 1, 1
- Cofactor and Prosthetic Group Biosynthesis, Thiamine Metabolism: 1, 0
- PHB byosynthesis: 1, 1
- Aminosugars metabolism: 1, 1
- Amino acid metabolism: Valine, Leucine and Isoleucine biosynthesis: 1, 3
- Alternate Carbon, Butanediol Metabolism: 1, 2
- Vitamins & Cofactor Biosynthesis: 1, 0
- IMP Biosynthesis: 1, 2
- Ubiquinone Biosynthesis: 1, 1
- Cofactor and Prosthetic Group Biosynthesis, Pantothenate and CoA Biosynthesis: 1, 1
- Urea cycle/amino group metabolism: 1, 1
- ARG transport: 1, 1
- Other function: 1, 1
- Carbon metabolism: 1, 2
- UTP/CTP de novo Synthesis: 1, 1
- Alternate Carbon, Ascorbate and Aldarate Metabolism: 1, 1
- Pyrimidine catabolism: 1, 2
- Methionine Salvage: 1, 0
- Methane metabolism: 1, 11
- Photosynthesis: 1, 2
- Cholesterol metabolism: 1, 3
- Calvin cycle/Pentose phosphate pathway: 1, 1
- Hydrogen production: 1, 2
- Phenylacetyl-CoA pathway: 1, 1
- Teichoic acid biosynthesis: 1, 1
- Citrate cycle (TCA cycle): 1, 1
- Fatty acid elongation: 1, 8
- Laminarine Metabolism: 1, 1
- Cofactor and Prosthetic Group Biosynthesis, Terpenoid backbone biosynthesis: 1, 1
- Inositol phosphate metabolism: 1, 1
- 1 2 Propanediol Catabolism: 1, 3
- Inositol Metabolism: 1, 2
- Cofactor biosynthesis: Folate biosynthesis: 1, 1
- Other: 1, 0
- NO3 transport: 1, 2
- Porphyrin and chlorophyll metabolism: 1, 1
- Aromatic Compounds Degradation, Phenylacetyl CoA Catabolom: 1, 0
- Pyruvate metabolism/TCA Reactions: 1, 1
- Glyoxylate Biosynthesis: 1, 0
- Aromatic Compounds Degradation, Homogentisate pathway: 1, 0
- Phosphonate and phosphate metabolism: 1, 2
- CoA Biosynthesis: 1, 1
- Amino acid metabolism: Proline and Arginine metabolism: 1, 0
- Translation: 1, 2
- Vitamin B6 metabolism: 1, 2
- Raffinose Metabolism: 1, 0
- siderophore biosynthesis: 1, 1
- superoxide radicals degradation: 1, 1
- FUM transport: 1, 1
- Sulfur Cysteine and methionine metabolism: 1, 1
- UREA CYCLE: 1, 1

Biomass reaction Biomass reaction: 0.000223 10-Formyltetrahydrofolate + 0.513689 L-Alanine + 0.000223 S-Adenosyl-L-methionine + 0.295792 L-Arginine + 0.241055 L-Asparagine + 0.241055 L-Aspartate + 54.1248 ATP + 0.005205 Calcium + 0.005205 Chloride + 0.000576 Coenzyme A + 0.0001 Co2+ + 0.133508 CTP + 0.000709 Copper + 0.09158 L-Cysteine + 0.026166 DATP + 0.027017 DCTP + 0.027017 DGTP + 0.026166 DTTP + 0.000223 Flavin adenine dinucleotide oxidized + 0.006715 Fe2+ + 0.007808 Iron (Fe3+) + 0.26316 L-Glutamine + 0.26316 L-Glutamate + 0.612638 Glycine + 0.215096 GTP + 48.6015 H2O + 0.094738 L-Histidine + 0.290529 L-Isoleucine + 0.195193 Potassium + 0.450531 L-Leucine + 0.343161 L-Lysine + 0.153686 L-Methionine + 0.008675 Magnesium + 0.000223 5,10-Methylenetetrahydrofolate + 0.000691 Manganese + 0.0001 Menaquinol 8 + 0.001831 Nicotinamide adenine dinucleotide + 0.000447 Nicotinamide adenine dinucleotide phosphate + 0.185265 L-Phenylalanine + 0.221055 L-Proline + 0.000223 Pyridoxal 5'-phosphate + 0.000223 Riboflavin C17H20N4O6 + 0.215792 L-Serine + 0.004338 Sulfate + 0.000223 5,6,7,8-Tetrahydrofolate + 0.000223 Thiamine diphosphate + 0.253687 L-Threonine + 0.056843 L-Tryptophan + 0.137896 L-Tyrosine + 0.1 Undecaprenyl-diphospho-N-acetylmuramoyl-(N-acetylglucosamine)-L-ala-D-glu-meso-2,6-diaminopimeloyl-D-ala-D-ala + 0.144104 UTP + 0.423162 L-Valine + 0.000341 Zinc => 53.95 ADP + 53.95 H+ + 53.9457 Phosphate + 0.773903 Diphosphate